# Cardiolipin Biosynthesis CL(20:3(11Z,14Z,17Z)/20:4(5Z,8Z,11Z,14Z)/16:1(9Z)/20:3(11Z,14Z,17Z)) (SMP0250333)

Organism: Homo sapiens
Category: Metabolite Pathway / Metabolic

## Summary
Cardiolipin (CL) is an important component of the inner mitochondrial membrane where it constitutes about 20% of the total lipid composition. It is essential for the optimal function of numerous enzymes that are involved in mitochondrial energy metabolism (Wikipedia). Cardiolipin biosynthesis occurs mainly in the mitochondria, but there also exists an alternative synthesis route for CDP-diacylglycerol that takes place in the endoplasmic reticulum. This second route may supplement this pathway. All membrane-localized enzymes are coloured dark green in the image. First, dihydroxyacetone phosphate (or glycerone phosphate) from glycolysis is used by the cytosolic enzyme glycerol-3-phosphate dehydrogenase [NAD(+)] to synthesize sn-glycerol 3-phosphate. Second, the mitochondrial outer membrane enzyme glycerol-3-phosphate acyltransferase esterifies an acyl-group to the sn-1 position of sn-glycerol 3-phosphate to form 1-acyl-sn-glycerol 3-phosphate (lysophosphatidic acid or LPA). Third, the enzyme 1-acyl-sn-glycerol-3-phosphate acyltransferase converts LPA into phosphatidic acid (PA or 1,2-diacyl-sn-glycerol 3-phosphate) by esterifying an acyl-group to the sn-2 position of the glycerol backbone. PA is then transferred to the inner mitochondrial membrane to continue cardiolipin synthesis. Fourth, magnesium-dependent phosphatidate cytidylyltransferase catalyzes the conversion of PA into CDP-diacylglycerol. Fifth, CDP-diacylglycerol--glycerol-3-phosphate 3-phosphatidyltransferase synthesizes phosphatidylglycerophosphate (PGP). Sixth, phosphatidylglycerophosphatase and protein-tyrosine phosphatase dephosphorylates PGP to form phosphatidylglycerol (PG). Last, cardiolipin synthase catalyzes the synthesis of cardiolipin by transferring a phosphatidyl group from a second CDP-diacylglycerol to PG. It requires a divalent metal cation cofactor.

## Reactions among these elements
1. Dihydroxyacetone phosphate + NADH => Glycerol 3-phosphate + NAD; catalysed by Glycerol-3-phosphate dehydrogenase [NAD(+)], cytoplasmic (GPD1)

## Proteins
Glycerol-3-phosphate dehydrogenase [NAD(+)], cytoplasmic (GPD1, P21695); 1-Acyl-sn-glycerol-3-phosphate acyltransferase epsilon (AGPAT5, Q9NUQ2); Phosphatidate cytidylyltransferase 2 (CDS2, O95674); CDP-diacylglycerol--glycerol-3-phosphate 3-phosphatidyltransferase, mitochondrial (PGS1, Q32NB8); Phosphatidylglycerophosphatase and protein-tyrosine phosphatase 1 (PTPMT1, Q8WUK0); Cardiolipin synthase (CRLS1, Q9UJA2); Glycerol-3-phosphate acyltransferase

## Genes in the diagram
GPAM

## Metabolites
Arachidonyl-CoA; Coenzyme A; Cytidine monophosphate; Cytidine triphosphate; Dihydroxyacetone phosphate; Eicosatrienoyl-CoA; Glycerol 3-phosphate; Hydrogen Ion; NAD; NADH; PG(16:0/16:0); Phosphate; Pyrophosphate; Water

## References
PMID 16678169, PMID 21173190, PMID 22409430, PMID 16460752, PMID 24549054, PMID 7772607, PMID 14702039, PMID 17974005